One subsystem of EMBL GEMs Roseburia hominis A2 183, a genome-scale metabolic model of Roseburia hominis A2 183: 85 reactions and 11 genes.
The model file names no subsystems; reactions are grouped by the subsystem or pathway that their identifiers have in BiGG, VMH, KEGG or MetaCyc, so a group may be only a fragment of its pathway.

- 2-Acyl-sn-glycero-3-phosphoethanolamine (n-C14:1) + ATP + Tetradecenoate (n-C14:1) -> AMP + Phosphatidylethanolamine (ditetradec-7-enoyl, n-C14:1) + Diphosphate in the cytosol. 2-acyl-glycerophospho-ethanolamine acyltransferase (n-C14:1), no gene assigned.
- Acetol + H+ + NADH -> (R)-Propane-1,2-diol + NAD+ in the cytosol. Aldose reductase (acetol), no gene assigned.
- 1,2-Diacyl-sn-glycerol (didodecanoyl, n-C12:0) + ATP -> ADP + H+ + 1,2-didodecanoyl-sn-glycerol 3-phosphate in the cytosol. Diacylglycerol kinase (n-C12:0), no gene assigned.
- CTP + H+ + 1,2-didodecanoyl-sn-glycerol 3-phosphate -> CDP-1,2-didodecanoylglycerol + Diphosphate in the cytosol. CDP-diacylglycerol synthetase (n-C12:0) (EC 2.7.7.41), encoded by WP_014079849.1.
- CDP-1,2-didodecanoylglycerol + Glycerol 3-phosphate -> CMP + H+ + Phosphatidylglycerophosphate (didodecanoyl, n-C12:0) in the cytosol. Phosphatidylglycerol synthase (n-C12:0) (EC 2.7.8.5), encoded by WP_014079624.1 or WP_014081106.1.
- H2O + Phosphatidylglycerophosphate (didodecanoyl, n-C12:0) -> Phosphatidylglycerol (didodecanoyl, n-C12:0) + Phosphate in the cytosol. Phosphatidylglycerol phosphate phosphatase (n-C14:0) (EC 3.1.3.27), no gene assigned.
- 1,2-Diacyl-sn-glycerol (ditetradecanoyl, n-C14:0) + ATP -> ADP + H+ + 1,2-ditetradecanoyl-sn-glycerol 3-phosphate in the cytosol. Diacylglycerol kinase (n-C14:0), no gene assigned.
- CTP + H+ + 1,2-ditetradecanoyl-sn-glycerol 3-phosphate -> CDP-1,2-ditetradecanoylglycerol + Diphosphate in the cytosol. CDP-diacylglycerol synthetase (n-C14:0) (EC 2.7.7.41), encoded by WP_014079849.1.
- CDP-1,2-ditetradecanoylglycerol + Glycerol 3-phosphate -> CMP + H+ + Phosphatidylglycerophosphate (ditetradecanoyl, n-C14:0) in the cytosol. Phosphatidylglycerol synthase (n-C14:0), encoded by WP_014079624.1 or WP_014081106.1.
- H2O + Phosphatidylglycerophosphate (ditetradecanoyl, n-C14:0) -> Phosphatidylglycerol (ditetradecanoyl, n-C14:0) + Phosphate in the cytosol. Phosphatidylglycerol phosphate phosphatase (n-C14:0), no gene assigned.
- 1,2-Diacyl-sn-glycerol (dihexadec-9-enoyl, n-C16:1) + ATP -> ADP + H+ + 1,2-dihexadec-9-enoyl-sn-glycerol 3-phosphate in the cytosol. Diacylglycerol kinase (n-C16:1), no gene assigned.
- CTP + H+ + 1,2-dihexadec-9-enoyl-sn-glycerol 3-phosphate -> CDP-1,2-dihexadec-9-enoylglycerol + Diphosphate in the cytosol. CDP-diacylglycerol synthetase (n-C16:1) (EC 2.7.7.41), encoded by WP_014079849.1.
- CDP-1,2-dihexadec-9-enoylglycerol + Glycerol 3-phosphate -> CMP + H+ + Phosphatidylglycerophosphate (dihexadec-9-enoyl, n-C16:1) in the cytosol. Phosphatidylglycerol synthase (n-C16:1) (EC 2.7.8.5), encoded by WP_014079624.1 or WP_014081106.1.
- H2O + Phosphatidylglycerophosphate (dihexadec-9-enoyl, n-C16:1) -> Phosphatidylglycerol (dihexadec-9-enoyl, n-C16:1) + Phosphate in the cytosol. Phosphatidylglycerol phosphate phosphatase (n-C16:1) (EC 3.1.3.27), no gene assigned.
- 1,2-Diacyl-sn-glycerol (dioctadecanoyl, n-C18:0) + ATP -> ADP + H+ + 1,2-dioctadecanoyl-sn-glycerol 3-phosphate in the cytosol. Diacylglycerol kinase (n-C18:0), no gene assigned.
- CTP + H+ + 1,2-dioctadecanoyl-sn-glycerol 3-phosphate -> CDP-1,2-dioctadecanoylglycerol + Diphosphate in the cytosol. CDP-diacylglycerol synthetase (n-C18:0) (EC 2.7.7.41), encoded by WP_014079849.1.
- CDP-1,2-dioctadecanoylglycerol + Glycerol 3-phosphate -> CMP + H+ + Phosphatidylglycerophosphate (dioctadecanoyl, n-C18:0) in the cytosol. Phosphatidylglycerol synthase (n-C18:0) (EC 2.7.8.5), encoded by WP_014079624.1 or WP_014081106.1.
- H2O + Phosphatidylglycerophosphate (dioctadecanoyl, n-C18:0) -> Phosphatidylglycerol (dioctadecanoyl, n-C18:0) + Phosphate in the cytosol. Phosphatidylglycerol phosphate phosphatase (n-C18:0) (EC 3.1.3.27), no gene assigned.
- CDP-1,2-dioctadecanoylglycerol + L-Serine -> CMP + H+ + Phosphatidylserine (dioctadecanoyl, n-C18:0) in the cytosol. Phosphatidylserine syntase (n-C18:0) (EC 2.7.8.8), no gene assigned.
- H+ + Phosphatidylserine (dioctadecanoyl, n-C18:0) -> CO2 + Phosphatidylethanolamine (dioctadecanoyl, n-C18:0) in the cytosol. Phosphatidylserine decarboxylase (n-C18:0) (EC 4.1.1.65), no gene assigned.
- 1,2-Diacyl-sn-glycerol (dioctadec-11-enoyl, n-C18:1) + ATP -> ADP + H+ + 1,2-dioctadec-11-enoyl-sn-glycerol 3-phosphate in the cytosol. Diacylglycerol kinase (n-C18:1), no gene assigned.
- CTP + H+ + 1,2-dioctadec-11-enoyl-sn-glycerol 3-phosphate -> CDP-1,2-dioctadec-11-enoylglycerol + Diphosphate in the cytosol. CDP-diacylglycerol synthetase (n-C18:1) (EC 2.7.7.41), encoded by WP_014079849.1.
- CDP-1,2-dioctadec-11-enoylglycerol + Glycerol 3-phosphate -> CMP + H+ + Phosphatidylglycerophosphate (dioctadec-11-enoyl, n-C18:1) in the cytosol. Phosphatidylglycerol synthase (n-C18:1) (EC 2.7.8.5), encoded by WP_014079624.1 or WP_014081106.1.
- H2O + Phosphatidylglycerophosphate (dioctadec-11-enoyl, n-C18:1) -> Phosphatidylglycerol (dioctadec-11-enoyl, n-C18:1) + Phosphate in the cytosol. Phosphatidylglycerol phosphate phosphatase (n-C18:1) (EC 3.1.3.27), no gene assigned.
- 2-dodecanoyl-sn-glycerol 3-phosphate + H2O -> Dodecanoate (n-C12:0) + Glycerol 3-phosphate + 2 H+ in the cytosol. Lysophospholipase L2 (2-acylglycerophosphotidate, n-C12:0) (EC 3.1.1.5), encoded by WP_014078293.1.
- 2-Acyl-sn-glycero-3-phosphoethanolamine (n-C12:0) + ATP + Dodecanoate (n-C12:0) -> AMP + Phosphatidylethanolamine (didodecanoyl, n-C12:0) + Diphosphate in the cytosol. 2-acyl-glycerophospho-ethanolamine acyltransferase (n-C12:0), no gene assigned.
- Dodecanoyl-ACP (n-C12:0ACP) + Glycerol 3-phosphate -> 1-dodecanoyl-sn-glycerol 3-phosphate + Acyl carrier protein in the cytosol. Glycerol-3-phosphate acyltransferase (C12:0) (EC 2.3.1.15), encoded by WP_014080118.1.
- 1-dodecanoyl-sn-glycerol 3-phosphate + Dodecanoyl-ACP (n-C12:0ACP) -> Acyl carrier protein + 1,2-didodecanoyl-sn-glycerol 3-phosphate in the cytosol. 1-tetradecanoyl-sn-glycerol 3-phosphate O-acyltransferase (n-C12:0) (EC 2.3.1.51), encoded by WP_014080739.1.
- Glycerol 3-phosphate + Myristoyl-ACP (n-C14:0ACP) -> 1-tetradecanoyl-sn-glycerol 3-phosphate + Acyl carrier protein in the cytosol. Glycerol-3-phosphate acyltransferase (C14:0) (EC 2.3.1.15), encoded by WP_014080118.1.
- 1-tetradecanoyl-sn-glycerol 3-phosphate + Myristoyl-ACP (n-C14:0ACP) -> Acyl carrier protein + 1,2-ditetradecanoyl-sn-glycerol 3-phosphate in the cytosol. 1-tetradecanoyl-sn-glycerol 3-phosphate O-acyltransferase (n-C14:0) (EC 2.3.1.51), encoded by WP_014080739.1.
- Glycerol 3-phosphate + Palmitoyl-ACP (n-C16:0ACP) -> 1-hexadecanoyl-sn-glycerol 3-phosphate + Acyl carrier protein in the cytosol. Glycerol-3-phosphate acyltransferase (C16:0) (EC 2.3.1.15), encoded by WP_014080118.1.
- 1-hexadecanoyl-sn-glycerol 3-phosphate + Palmitoyl-ACP (n-C16:0ACP) -> Acyl carrier protein + 1,2-dihexadecanoyl-sn-glycerol 3-phosphate in the cytosol. 1-hexadecanoyl-sn-glycerol 3-phosphate O-acyltransferase (n-C16:0) (EC 2.3.1.51), encoded by WP_014080739.1.
- CTP + H+ + 1,2-dihexadecanoyl-sn-glycerol 3-phosphate -> CDP-1,2-dihexadecanoylglycerol + Diphosphate in the cytosol. CDP-diacylglycerol synthetase (n-C16:0) (EC 2.7.7.41), encoded by WP_014079849.1.
- CDP-1,2-dihexadecanoylglycerol + Glycerol 3-phosphate -> CMP + H+ + Phosphatidylglycerophosphate (dihexadecanoyl, n-C16:0) in the cytosol. Phosphatidylglycerol synthase (n-C16:0) (EC 2.7.8.5), encoded by WP_014079624.1 or WP_014081106.1.
- Glycerol 3-phosphate + Cis-hexadec-9-enoyl-[acyl-carrier protein] (n-C16:1) -> 1-hexadec-9-enoyl-sn-glycerol 3-phosphate + Acyl carrier protein in the cytosol. Glycerol-3-phosphate acyltransferase (C16:1) (EC 2.3.1.15), encoded by WP_014080118.1.
- 1-hexadec-9-enoyl-sn-glycerol 3-phosphate + Cis-hexadec-9-enoyl-[acyl-carrier protein] (n-C16:1) -> Acyl carrier protein + 1,2-dihexadec-9-enoyl-sn-glycerol 3-phosphate in the cytosol. 1-hexadec-7-enoyl-sn-glycerol 3-phosphate O-acyltransferase (n-C16:1) (EC 2.3.1.51), encoded by WP_014080739.1.
- Glycerol 3-phosphate + Octadecanoyl-ACP (n-C18:0ACP) -> 1-octadecanoyl-sn-glycerol 3-phosphate + Acyl carrier protein in the cytosol. Glycerol-3-phosphate acyltransferase (C18:0) (EC 2.3.1.15), encoded by WP_014080118.1.
- 1-octadecanoyl-sn-glycerol 3-phosphate + Octadecanoyl-ACP (n-C18:0ACP) -> Acyl carrier protein + 1,2-dioctadecanoyl-sn-glycerol 3-phosphate in the cytosol. 1-octadecanoyl-sn-glycerol 3-phosphate O-acyltransferase (n-C18:0) (EC 2.3.1.51), encoded by WP_014080739.1.
- Glycerol 3-phosphate + Cis-octadec-11-enoyl-[acyl-carrier protein] (n-C18:1) -> 1-octadec-11-enoyl-sn-glycerol 3-phosphate + Acyl carrier protein in the cytosol. Glycerol-3-phosphate acyltransferase (C18:1) (EC 2.3.1.15), encoded by WP_014080118.1.
- 1-octadec-11-enoyl-sn-glycerol 3-phosphate + Cis-octadec-11-enoyl-[acyl-carrier protein] (n-C18:1) -> Acyl carrier protein + 1,2-dioctadec-11-enoyl-sn-glycerol 3-phosphate in the cytosol. 1-octadec-7-enoyl-sn-glycerol 3-phosphate O-acyltransferase (n-C18:1) (EC 2.3.1.51), encoded by WP_014080739.1.
- Glycerol 3-phosphate + NAD+ <-> Dihydroxyacetone phosphate + H+ + NADH in the cytosol. Glycerol-3-phosphate dehydrogenase (NAD) (EC 1.1.1.94), encoded by WP_014078652.1 or WP_014080088.1.
- 2-tetradecanoyl-sn-glycerol 3-phosphate + H2O -> Glycerol 3-phosphate + 2 H+ + Tetradecanoate (n-C14:0) in the cytosol. Lysophospholipase L2 (2-acylglycerophosphotidate, n-C14:0) (EC 3.1.1.5), encoded by WP_014078293.1.
- 2-Acyl-sn-glycero-3-phosphoethanolamine (n-C14:0) + ATP + Tetradecanoate (n-C14:0) -> AMP + Phosphatidylethanolamine (ditetradecanoyl, n-C14:0) + Diphosphate in the cytosol. 2-acyl-glycerophospho-ethanolamine acyltransferase (n-C14:0), no gene assigned.
- 2-octadecanoyl-sn-glycerol 3-phosphate + H2O -> Glycerol 3-phosphate + 2 H+ + Octadecanoate (n-C18:0) in the cytosol. Lysophospholipase L2 (2-acylglycerophosphotidate, n-C18:0) (EC 3.1.1.5), encoded by WP_014078293.1.
- 2-Acyl-sn-glycero-3-phosphoethanolamine (n-C18:0) + ATP + Octadecanoate (n-C18:0) -> AMP + Phosphatidylethanolamine (dioctadecanoyl, n-C18:0) + Diphosphate in the cytosol. 2-acyl-glycerophospho-ethanolamine acyltransferase (n-C18:0) (EC 2.3.1.40), no gene assigned.
- 2-octadec-11-enoyl-sn-glycerol 3-phosphate + H2O -> Glycerol 3-phosphate + 2 H+ + Octadecenoate (n-C18:1) in the cytosol. Lysophospholipase L2 (2-acylglycerophosphotidate, n-C18:1), encoded by WP_014078293.1.
- 2-Acyl-sn-glycero-3-phosphoethanolamine (n-C18:1) + ATP + Octadecenoate (n-C18:1) -> AMP + Phosphatidylethanolamine (dioctadec-11-enoyl, n-C18:1) + Diphosphate in the cytosol. 2-acyl-glycerophospho-ethanolamine acyltransferase (n-C18:1), no gene assigned.
- 2-Acyl-sn-glycero-3-phosphoethanolamine (n-C18:0) + H2O -> Sn-Glycero-3-phosphoethanolamine + H+ + Octadecanoate (n-C18:0) in the cytosol. Lysophospholipase L2 (2-acylglycerophosphoethanolamine, n-C18:0) (EC 3.1.1.5), encoded by WP_014078293.1 or WP_014078958.1.
- Sn-Glycero-3-phosphoethanolamine + H2O -> Ethanolamine + Glycerol 3-phosphate + H+ in the cytosol. Glycerophosphodiester phosphodiesterase (Glycerophosphoethanolamine) (EC 3.1.4.46), encoded by WP_014078292.1.
- 2-Acyl-sn-glycero-3-phosphoglycerol (n-C16:0) + H2O -> Glycerophosphoglycerol + H+ + Hexadecanoate (n-C16:0) in the cytosol. Lysophospholipase L2 (2-acylglycerophosphoglycerol, n-C16:0), encoded by WP_014078293.1.
- Glycerophosphoglycerol + H2O -> Glycerol + Glycerol 3-phosphate + H+ in the cytosol. Glycerophosphodiester phosphodiesterase (Glycerophosphoglycerol) (EC 3.1.4.46), encoded by WP_014078292.1.
- 2-Acyl-sn-glycero-3-phosphoglycerol (n-C16:0) + ATP + Hexadecanoate (n-C16:0) -> AMP + Phosphatidylglycerol (dihexadecanoyl, n-C16:0) + Diphosphate in the cytosol. 2-acyl-glycerophospho-glycerol acyltransferase (n-C16:0), no gene assigned.
- H2O + Phosphatidylglycerophosphate (didodecanoyl, n-C12:0) -> Phosphatidylglycerol (didodecanoyl, n-C12:0) + Phosphate in the periplasm. Phosphatidylglycerol phosphate phosphatase (periplasm, n-C14:0) (EC 3.1.3.27), no gene assigned.
- 2 Phosphatidylglycerol (didodecanoyl, n-C12:0) <-> Cardiolipin (tetradodecanoyl, n-C12:0) + Glycerol in the periplasm. Cardiolipin synthase (periplasmic, n-C12:0), encoded by WP_014080821.1.
- Cardiolipin (tetradodecanoyl, n-C12:0) + H2O -> H+ + 1,2-didodecanoyl-sn-glycerol 3-phosphate + Phosphatidylglycerol (didodecanoyl, n-C12:0) in the periplasm. Cardiolipin hydrolase (periplasm, n-C12:0), no gene assigned.
- H2O + 1,2-didodecanoyl-sn-glycerol 3-phosphate -> 1,2-Diacyl-sn-glycerol (didodecanoyl, n-C12:0) + Phosphate in the periplasm. Phosphatidate phosphatase (periplasmic, n-C12:0), no gene assigned.
- H2O + 1,2-didodecanoyl-sn-glycerol 3-phosphate -> 2-dodecanoyl-sn-glycerol 3-phosphate + Dodecanoate (n-C12:0) in the periplasm. Phospholipase A1 (phosphatidate, n-C12:0) (periplasm) (EC 3.1.1.32), no gene assigned.
- 2 Phosphatidylglycerol (ditetradecanoyl, n-C14:0) <-> Cardiolipin (tetratetradecanoyl, n-C14:0) + Glycerol in the periplasm. Cardiolipin synthase (periplasmic, n-C14:0), encoded by WP_014080821.1.
- Cardiolipin (tetratetradecanoyl, n-C14:0) + H2O -> H+ + 1,2-ditetradecanoyl-sn-glycerol 3-phosphate + Phosphatidylglycerol (ditetradecanoyl, n-C14:0) in the periplasm. Cardiolipin hydrolase (periplasm, n-C14:0), no gene assigned.
- H2O + 1,2-ditetradecanoyl-sn-glycerol 3-phosphate -> 1,2-Diacyl-sn-glycerol (ditetradecanoyl, n-C14:0) + Phosphate in the periplasm. Phosphatidate phosphatase (periplasmic, n-C14:0), no gene assigned.
- H2O + 1,2-ditetradecanoyl-sn-glycerol 3-phosphate -> 2-tetradecanoyl-sn-glycerol 3-phosphate + Tetradecanoate (n-C14:0) in the periplasm. Phospholipase A1 (phosphatidate, n-C14:0) (periplasm) (EC 3.1.1.32), no gene assigned.
- 2 Phosphatidylglycerol (dihexadec-9-enoyl, n-C16:1) <-> Cardiolipin (tetrahexadec-9-enoyl, n-C16:1) + Glycerol in the periplasm. Cardiolipin synthase (periplasmic, n-C16:1), encoded by WP_014080821.1.
- Cardiolipin (tetrahexadec-9-enoyl, n-C16:1) + H2O -> H+ + 1,2-dihexadec-9-enoyl-sn-glycerol 3-phosphate + Phosphatidylglycerol (dihexadec-9-enoyl, n-C16:1) in the periplasm. Cardiolipin hydrolase (periplasm, n-C16:1), no gene assigned.
- H2O + 1,2-dihexadec-9-enoyl-sn-glycerol 3-phosphate -> 1,2-Diacyl-sn-glycerol (dihexadec-9-enoyl, n-C16:1) + Phosphate in the periplasm. Phosphatidate phosphatase (periplasmic, n-C16:1), no gene assigned.
- H2O + Phosphatidylglycerol (dihexadec-9-enoyl, n-C16:1) -> 1-Acyl-sn-glycero-3-phosphoglycerol (n-C16:1) + H+ + Hexadecenoate (n-C16:1) in the periplasm. Phospholipase A2 (phosphatidylglycerol, n-C16:1) (periplasm), no gene assigned.
- 1-Acyl-sn-glycero-3-phosphoglycerol (n-C16:1) + H2O -> Glycerophosphoglycerol + H+ + Hexadecenoate (n-C16:1) in the periplasm. Lysophospholipase L1 (2-acylglycerophosphoglycerol, n-C16:1) (periplasm), no gene assigned.
- 2 Phosphatidylglycerol (dioctadecanoyl, n-C18:0) <-> Cardiolipin (tetraoctadecanoyl, n-C18:0) + Glycerol in the periplasm. Cardiolipin synthase (periplasmic, n-C18:0), encoded by WP_014080821.1.
- Cardiolipin (tetraoctadecanoyl, n-C18:0) + H2O -> H+ + 1,2-dioctadecanoyl-sn-glycerol 3-phosphate + Phosphatidylglycerol (dioctadecanoyl, n-C18:0) in the periplasm. Cardiolipin hydrolase (periplasm, n-C18:0), no gene assigned.
- H2O + 1,2-dioctadecanoyl-sn-glycerol 3-phosphate -> 1,2-Diacyl-sn-glycerol (dioctadecanoyl, n-C18:0) + Phosphate in the periplasm. Phosphatidate phosphatase (periplasmic, n-C18:0), no gene assigned.
- H2O + 1,2-dioctadecanoyl-sn-glycerol 3-phosphate -> 2-octadecanoyl-sn-glycerol 3-phosphate + Octadecanoate (n-C18:0) in the periplasm. Phospholipase A1 (phosphatidate, n-C18:0) (periplasm) (EC 3.1.1.32), no gene assigned.
- 2 Phosphatidylglycerol (dioctadec-11-enoyl, n-C18:1) <-> Cardiolipin (tetraoctadec-11-enoyl, n-C18:1) + Glycerol in the periplasm. Cardiolipin synthase (periplasmic, n-C18:1), encoded by WP_014080821.1.
- Cardiolipin (tetraoctadec-11-enoyl, n-C18:1) + H2O -> H+ + 1,2-dioctadec-11-enoyl-sn-glycerol 3-phosphate + Phosphatidylglycerol (dioctadec-11-enoyl, n-C18:1) in the periplasm. Cardiolipin hydrolase (periplasm, n-C18:1), no gene assigned.
- H2O + 1,2-dioctadec-11-enoyl-sn-glycerol 3-phosphate -> 1,2-Diacyl-sn-glycerol (dioctadec-11-enoyl, n-C18:1) + Phosphate in the periplasm. Phosphatidate phosphatase (periplasmic, n-C18:1), no gene assigned.
- H2O + 1,2-dioctadec-11-enoyl-sn-glycerol 3-phosphate -> 2-octadec-11-enoyl-sn-glycerol 3-phosphate + Octadecenoate (n-C18:1) in the periplasm. Phospholipase A1 (phosphatidate, n-C18:1) (periplasm), no gene assigned.
- H2O + Phosphatidylglycerophosphate (ditetradecanoyl, n-C14:0) -> Phosphatidylglycerol (ditetradecanoyl, n-C14:0) + Phosphate in the periplasm. Phosphatidylglycerol phosphate phosphatase (periplasm, n-C14:0), no gene assigned.
- H2O + Phosphatidylglycerophosphate (dihexadecanoyl, n-C16:0) -> Phosphatidylglycerol (dihexadecanoyl, n-C16:0) + Phosphate in the periplasm. Phosphatidylglycerol phosphate phosphatase (periplasm, n-C16:0) (EC 3.1.3.27), no gene assigned.
- H2O + Phosphatidylglycerol (dihexadecanoyl, n-C16:0) -> 2-Acyl-sn-glycero-3-phosphoglycerol (n-C16:0) + H+ + Hexadecanoate (n-C16:0) in the periplasm. Phospholipase A1 (phosphatidylglycerol, n-C16:0) (periplasm), no gene assigned.
- H2O + Phosphatidylglycerophosphate (dihexadec-9-enoyl, n-C16:1) -> Phosphatidylglycerol (dihexadec-9-enoyl, n-C16:1) + Phosphate in the periplasm. Phosphatidylglycerol phosphate phosphatase (periplasm, n-C16:1) (EC 3.1.3.27), no gene assigned.
- H2O + Phosphatidylglycerophosphate (dioctadecanoyl, n-C18:0) -> Phosphatidylglycerol (dioctadecanoyl, n-C18:0) + Phosphate in the periplasm. Phosphatidylglycerol phosphate phosphatase (periplasm, n-C18:0) (EC 3.1.3.27), no gene assigned.
- H2O + Phosphatidylglycerophosphate (dioctadec-11-enoyl, n-C18:1) -> Phosphatidylglycerol (dioctadec-11-enoyl, n-C18:1) + Phosphate in the periplasm. Phosphatidylglycerol phosphate phosphatase (periplasm, n-C18:1) (EC 3.1.3.27), no gene assigned.
- H2O + Phosphatidylethanolamine (didodecanoyl, n-C12:0) -> 2-Acyl-sn-glycero-3-phosphoethanolamine (n-C12:0) + Dodecanoate (n-C12:0) + H+ in the periplasm. Phospholipase A1 (phosphatidylethanolamine, n-C12:0) (periplasm), no gene assigned.
- H2O + Phosphatidylethanolamine (ditetradecanoyl, n-C14:0) -> 2-Acyl-sn-glycero-3-phosphoethanolamine (n-C14:0) + H+ + Tetradecanoate (n-C14:0) in the periplasm. Phospholipase A1 (phosphatidylethanolamine, n-C14:0) (periplasm), no gene assigned.
- H2O + Phosphatidylethanolamine (ditetradec-7-enoyl, n-C14:1) -> 2-Acyl-sn-glycero-3-phosphoethanolamine (n-C14:1) + H+ + Tetradecenoate (n-C14:1) in the periplasm. Phospholipase A1 (phosphatidylethanolamine, n-C14:1) (periplasm), no gene assigned.
- H2O + Phosphatidylethanolamine (dioctadecanoyl, n-C18:0) -> 2-Acyl-sn-glycero-3-phosphoethanolamine (n-C18:0) + H+ + Octadecanoate (n-C18:0) in the periplasm. Phospholipase A1 (phosphatidylethanolamine, n-C18:0) (periplasm) (EC 3.1.1.32), no gene assigned.
- H2O + Phosphatidylethanolamine (dioctadec-11-enoyl, n-C18:1) -> 2-Acyl-sn-glycero-3-phosphoethanolamine (n-C18:1) + H+ + Octadecenoate (n-C18:1) in the periplasm. Phospholipase A1 (phosphatidylethanolamine, n-C18:1) (periplasm), no gene assigned.

Genes: WP_014080739.1, WP_014080821.1, WP_014079849.1, WP_014080118.1, WP_014078652.1, WP_014080088.1, WP_014078292.1, WP_014078293.1, WP_014078958.1, WP_014079624.1, WP_014081106.1

Subsystem: Glycerophospholipid metabolism